Xylan Metabolism in an organism or community that the file does not name
Subsystem of SRR9205695.asm1 (Gibbons-Lab/2021_microbiome_course_data), a genome-scale metabolic model of an organism or community that the file does not name. It holds 4 reactions and 2 genes.
The model file names no subsystems; reactions are grouped by the subsystem or pathway that their identifiers have in BiGG, VMH, KEGG or MetaCyc, so a group may be only a fragment of its pathway.

1. Alpha-glucuronidase, de-branching xylan (GLCURS1)
   H2O + Xylan (4 backbone units, 1 glcur side chain) <-> D-Glucuronate + Xylotetraose  (cytosol)
   MetaNetX MNXR100232

2. Exo-xylosidase (XYLOS1)
   3 H2O + Xylotetraose <-> 4 D-Xylose  (cytosol)
   Genes: k141_2_68 or k141_39_255
   MetaNetX MNXR105258

3. Exo-xylosidase (XYLOS2)
   2 H2O + Xylotriose <-> 3 D-Xylose  (cytosol)
   Genes: k141_2_68 or k141_39_255
   MetaNetX MNXR105259

4. Exo-xylosidase (XYLOS3)
   H2O + Xylobiose <-> 2 D-Xylose  (cytosol)
   Genes: k141_2_68 or k141_39_255
   MetaNetX MNXR105260

Genes: k141_2_68, k141_39_255